Transport in Bartonella australis AUST/NH1
Subsystem of KBase model GCF_000341355.1, a genome-scale metabolic model of Bartonella australis AUST/NH1. It holds 19 reactions and 16 genes.
The model file names no subsystems; reactions are grouped by the subsystem or pathway that their identifiers have in BiGG, VMH, KEGG or MetaCyc, so a group may be only a fragment of its pathway.

reaction | equation | compartment | EC | gene rule | PMID
L-methionine R-oxide transport via ABC system | H2O [cytosol] + ATP [cytosol] + L-methionine R-oxide [extracellular space] -> ADP [cytosol] + Phosphate [cytosol] + H+ [cytosol] + L-methionine R-oxide [cytosol] | several | - | BANH1_RS05505 and BANH1_RS05515 | -
glycine transport in/out via proton symport | Glycine [extracellular space] + H+ [extracellular space] <-> Glycine [cytosol] + H+ [cytosol] | several | 2.A.3.1.- | BANH1_RS04325 and BANH1_RS04315 | -
cytochrome oxidase bo3 (ubiquinol-8: 2.5 protons) | 0.5 O2 [cytosol] + 2.5 H+ [cytosol] + Ubiquinol-8 [cytosol] -> H2O [cytosol] + 2.5 H+ [extracellular space] + Ubiquinone-8 [cytosol] | several | - | BANH1_RS00650 or BANH1_RS00660 or BANH1_RS00665 or BANH1_RS00655 or BANH1_RS06615 | -
D-serine transport via proton symport | H+ [extracellular space] + D-Serine [extracellular space] <-> H+ [cytosol] + D-Serine [cytosol] | several | 2.A.3.1.- | BANH1_RS04325 and BANH1_RS04315 | -
SERt2 | L-Serine [extracellular space] + H+ [extracellular space] <-> L-Serine [cytosol] + H+ [cytosol] | several | 2.A.42.-.- | BANH1_RS04325 and BANH1_RS04315 | -
D-alanine transport via proton symport | H+ [extracellular space] + D-Alanine [extracellular space] <-> H+ [cytosol] + D-Alanine [cytosol] | several | 2.A.3.1.- | (BANH1_RS04325 and BANH1_RS04315) or (BANH1_RS04325 and BANH1_RS04315) | -
Mg2+-importing ATPase | H2O [cytosol] + ATP [cytosol] + Mg [extracellular space] -> ADP [cytosol] + Phosphate [cytosol] + H+ [cytosol] + Mg [cytosol] | several | 3.6.3.2, 7.2.2.m | - | -
Proton sodium antiport | H+ [cytosol] + Na+ [extracellular space] <-> H+ [extracellular space] + Na+ [cytosol] | several | - | BANH1_RS01760 | -
L-methionine S-oxide transport via ABC system | H2O [cytosol] + ATP [cytosol] + L-Methionine S-oxide [extracellular space] -> ADP [cytosol] + Phosphate [cytosol] + H+ [cytosol] + L-Methionine S-oxide [cytosol] | several | - | BANH1_RS05505 and BANH1_RS05515 | -
Transport of a-ketoglutarate, extracellular | 2-Oxoglutarate [extracellular space] + H+ [extracellular space] <-> 2-Oxoglutarate [cytosol] + H+ [cytosol] | several | 2.A.1.6.- | BANH1_RS04390 and BANH1_RS04380 | -
Biotin ABC transporter | H2O [cytosol] + ATP [cytosol] + BIOT [extracellular space] -> ADP [cytosol] + Phosphate [cytosol] + H+ [cytosol] + BIOT [cytosol] | several | - | BANH1_RS01055 | -
ABC-type manganese permease complex | H2O [cytosol] + ATP [cytosol] + Mn2+ [extracellular space] -> ADP [cytosol] + Phosphate [cytosol] + Mn2+ [cytosol] + H+ [cytosol] | several | 3.6.3.35, 3.A.1.15.-, 7.2.2.c | BANH1_RS00480 and BANH1_RS00470 and BANH1_RS00485 | -
O2 transport via diffusion | O2 [extracellular space] <-> O2 [cytosol] | several | - | - | -
CO2 transporter via diffusion | CO2 [extracellular space] <-> CO2 [cytosol] | several | - | - | -
sulfate transport in via proton symport | Sulfate [extracellular space] + H+ [extracellular space] -> Sulfate [cytosol] + H+ [cytosol] | several | 2.A.53.-.- | - | -
cobalt transport in/out via permease (no H+) | Co2+ [extracellular space] -> Co2+ [cytosol] | several | - | - | -
Copper transport via ABC system | H2O [cytosol] + ATP [cytosol] + Cu2+ [extracellular space] -> ADP [cytosol] + Phosphate [cytosol] + Cu2+ [cytosol] + H+ [cytosol] | several | - | - | -
chlorideion transport out via diffusion | Cl- [extracellular space] -> Cl- [cytosol] | several | - | - | -
ammonium transport out via K+ antiport | NH3 [extracellular space] + K+ [cytosol] -> NH3 [cytosol] + K+ [extracellular space] | several | - | - | -

Genes: BANH1_RS05505, BANH1_RS05515, BANH1_RS04325, BANH1_RS04315, BANH1_RS00650, BANH1_RS00660, BANH1_RS00665, BANH1_RS00655, BANH1_RS06615, BANH1_RS01760, BANH1_RS04390, BANH1_RS04380, BANH1_RS01055, BANH1_RS00480, BANH1_RS00470, BANH1_RS00485